CG (cumbof/muODE): PWY2
Organism: an organism or community that the file does not name
4 reactions and 5 genes.

- 2 H2O2 → 2 H2O + O2 in the cytosol. hydrogen-peroxide:hydrogen-peroxide oxidoreductase (EC 1.11.1.6, 1.11.1.21), encoded by CP102272_1_10 or CP102272_1_3283 or CP102272_1_3425 or CP102272_1_5157 or CP102272_1_918. KEGG R00009; MetaNetX MNXR96455.
- H2O2 + Methanol → 2 H2O + Formaldehyde in the cytosol. methanol:hydrogen-peroxide oxidoreductase (EC 1.11.1.6, 1.11.1.21), encoded by CP102272_1_10 or CP102272_1_3283 or CP102272_1_3425 or CP102272_1_5157 or CP102272_1_918. KEGG R00602; MetaNetX MNXR103159.
- 3 O2 + 2 3-Hydroxyanthranilate → 3 H2O2 + Cinnavalininate in the cytosol. Hydorogen-peroxide:hydrogen-peroxide oxidoreductase (EC 1.11.1.6, 1.11.1.21), encoded by CP102272_1_10 or CP102272_1_3283 or CP102272_1_3425 or CP102272_1_5157 or CP102272_1_918.
- 4 O2 + 2 3-Hydroxyanthranilate → 2 H+ + 2 H2O2 + Cinnavalininate + 2 O2- in the cytosol. Hydorogen-peroxide:hydrogen-peroxide oxidoreductase (EC 1.11.1.6, 1.11.1.21), encoded by CP102272_1_10 or CP102272_1_3283 or CP102272_1_3425 or CP102272_1_5157 or CP102272_1_918.

Genes: CP102272_1_10, CP102272_1_3283, CP102272_1_3425, CP102272_1_5157, CP102272_1_918